One subsystem of KBase model GCF_000576555.1, a genome-scale metabolic model of Hymenobacter swuensis DY53: 8 reactions and 7 genes.
The model file names no subsystems; reactions are grouped by the subsystem or pathway that their identifiers have in BiGG, VMH, KEGG or MetaCyc, so a group may be only a fragment of its pathway.

reaction | equation | compartment | EC | gene rule | PMID
Lactose galactohydrolase | H2O + LACT ⇌ D-Glucose + Galactose | cytosol | 3.2.1.108, 3.2.1.23 | HSW_RS15035 and HSW_RS12940 and HSW_RS14510 and HSW_RS14480 | -
Maltodextrin glucosidase (maltopentaose) | H2O + Maltopentaose ⇌ D-Glucose + Maltotetraose | cytosol | - | HSW_RS09760 | -
Maltodextrin glucosidase (maltohexaose) | H2O + Maltohexaose ⇌ D-Glucose + Maltopentaose | cytosol | - | HSW_RS09760 | -
Maltodextrin glucosidase (maltotetraose) | H2O + Maltotetraose ⇌ D-Glucose + Amylotriose | cytosol | - | HSW_RS09760 | -
Maltodextrin glucosidase (maltoheptaose) | H2O + Maltoheptaose ⇌ D-Glucose + Maltohexaose | cytosol | - | HSW_RS09760 | -
Amylomaltase (maltohexaose) | Maltose + Maltohexaose ⇌ D-Glucose + Maltoheptaose | cytosol | 2.4.1.25 | HSW_RS21055 | -
Acetyl-CoA:maltose O-acetyltransferase | Acetyl-CoA + Maltose → CoA + Acetyl-maltose | cytosol | 2.3.1.79 | HSW_RS23415 | -
UDP-N-acetyl-D-glucosamine pyrophosphohydrolase (periplasm) | 2 H+ + UMP + N-Acetyl-D-glucosamine1-phosphate → H2O + UDP-N-acetylglucosamine | cytosol | 3.6.1.45 | - | -

Genes: HSW_RS09760, HSW_RS15035, HSW_RS12940, HSW_RS14510, HSW_RS14480, HSW_RS23415, HSW_RS21055

Subsystem: Alternate Carbon Metabolism